Vitamin B6 metabolism in Enterococcus faecium ATCC 8459
Subsystem of AGORA2 Enterococcus faecium ATCC 8459, a genome-scale metabolic model of Enterococcus faecium ATCC 8459, version 2.01. It holds 4 reactions and 5 genes.

1. Erythrose 4-phosphate dehydrogenase (E4PD), EC 1.2.1.72
   D-Erythrose 4-phosphate + H2O + NAD+ <=> 4-Phospho-D-erythronate + 2 H+ + NADH  (cytosol)
   Genes: 1158600.4.1147.peg or 1158600.4.2267.peg

2. Erythronate 4-phosphate (4per) dehydrogenase (PERD), EC 1.1.1.290
   4-Phospho-D-erythronate + NAD+ <=> H+ + NADH + 2-Oxo-3-hydroxy-4-phosphobutanoate  (cytosol)
   Genes: 1158600.4.1616_4.peg or 1158600.4.2048_4.peg

3. Pyridoxine biosynthesis glutamine amidotransferase (PLPS), EC 2.4.2.-
   Glyceraldehyde 3-phosphate + L-glutamine + D-ribulose 5-phosphate(2-) => L-glutamate + 3 H2O + H+ + phosphate + Pyridoxal 5-phosphate  (cytosol)

4. Pyridoxal Kinase (PYDXK), EC 2.7.1.35
   ATP + Pyridoxal => ADP + H+ + Pyridoxal 5-phosphate  (cytosol)
   Genes: 1158600.4.2617_12.peg